AGORA2 Salmonella enterica subsp enterica serovar Typhimurium str SL1344: Nucleotide sugar metabolism
Organism: Salmonella enterica subsp enterica serovar Typhimurium str SL1344
6 reactions and 15 genes.

reaction | equation | compartment | EC | gene rule | PMID
AGPGT: GTP:alpha-D-glucose-1-phosphate guanylyltransferase | D-Glucose 1-phosphate + GTP + H+ → GDP-glucose + Diphosphate | cytosol | - | SL1344_RS04805 or WP_000011576.1 | -
DDOGE: CDP-3,6-dideoxy-D-glucose 2-epimerase | CDP-3,6-dideoxy-D-glucose ⇌ CDP-3,6-dideoxy-D-mannose | cytosol | - | WP_000866685.1 or SL1344_RS20165 | -
G1PAT: ADP:glucose-1-phosphate adenylyltransferase | ADP + D-Glucose 1-phosphate + H+ ⇌ ADP alpha-D-glucoside(2-) + phosphate | cytosol | - | WP_001092263.1 | -
G1PTT: Glucose-1-Phosphate Thymidylyltransferase | dTTP + D-Glucose 1-phosphate + H+ → dTDP-glucose(2-) + Diphosphate | cytosol | 2.7.7.24 | WP_000676080.1 or WP_000857529.1 or SL1344_RS20180 or SL1344_RS10775 | -
TDPGDH: DTDPglucose 4, 6-Dehydratase | dTDP-glucose(2-) → dTDP-4-dehydro-6-deoxy-alpha-D-glucose(2-) + H2O | cytosol | 4.2.1.46 | SL1344_RS20175 or WP_000697840.1 or SL1344_RS10785 or WP_000822145.1 | -
R5PPT: ATP:D-ribose-5-phosphate 1-phosphotransferase | ATP + alpha-D-Ribose 5-phosphate ⇌ ADP + H+ + D-Ribose 1,5-bisphosphate | cytosol | - | SL1344_RS08740 or WP_000068097.1 | -